lane122s000533_bin.10.p (franciscozorrilla/soil_auxo): Nucleotide Metabolism
Organism: an organism or community that the file does not name
5 reactions and 1 gene.
The model file names no subsystems; reactions are grouped by the subsystem or pathway that their identifiers have in BiGG, VMH, KEGG or MetaCyc, so a group may be only a fragment of its pathway.

- ATP + Deoxyribose => 2-Deoxy-D-ribose 5-phosphate + ADP + H+ in the cytosol. Deoxyribokinase, no gene assigned.
- 5-Methylcytosine + H2O + H+ => Ammonium + Thymine in the cytosol. 5-Methylcytosine aminohydrolase (EC 3.5.4.1), encoded by NODE_2_length_928667_cov_181_761190_824. Rhea 30759, 30760; KEGG R01411; MetaNetX MNXR101425.
- DTTP + NAD+ <=> DTDP + NADP+ + H+ in the cytosol. NAD kinase dTTP, no gene assigned.
- Adenosine + Phosphate <=> Adenine + Alpha-D-Ribose 1-phosphate in the cytosol. Purine-nucleoside phosphorylase (Adenosine), no gene assigned.
- Cytidine + Phosphate <=> Cytosine + Alpha-D-Ribose 1-phosphate in the cytosol. Pyrimidine-nucleoside phosphorylase (cytosine), no gene assigned.